Carbon fixation in photosynthetic organisms in Thermus thermophilus (strain HB8 / ATCC 27634 / DSM 579)
Subsystem of Path2Models BMID000000140498, a genome-scale metabolic model of Thermus thermophilus (strain HB8 / ATCC 27634 / DSM 579). It holds 20 reactions and 34 genes.
The model assigns no subsystems; reactions are grouped by the KEGG pathway of their KEGG reaction, so a group may be only a fragment of its pathway. Arrows are two-way because the pipeline did not curate directions.

- D-fructofuranose 1,6-bisphosphate(4-) ⇌ D-glyceraldehyde 3-phosphate + glycerone phosphate in the intracellular. D-fructose-1,6-bisphosphate D-glyceraldehyde-3-phosphate-lyase (glycerone-phosphate-forming) (EC 4.1.2.13), encoded by fbp [TTHA0980] or fba [TTHA1773] or MetaCyc_GH8R_1815_MONOMER.
- H(+) + NADH(2-) + 3-phosphonato-D-glyceroyl phosphate(4-) ⇌ D-glyceraldehyde 3-phosphate + NAD(+) + phosphate in the intracellular. D-glyceraldehyde-3-phosphate:NAD+ oxidoreductase (phosphorylating) (EC 1.2.1.12, 1.2.1.13, 1.2.1.59), encoded by gap [TTHA0905].
- glycerone phosphate ⇌ D-glyceraldehyde 3-phosphate in the intracellular. D-glyceraldehyde-3-phosphate aldose-ketose-isomerase (EC 5.3.1.1), encoded by tpiA [TTHA0947] or MetaCyc_GH8R_978_MONOMER.
- sedoheptulose 7-phosphate(2-) + D-glyceraldehyde 3-phosphate ⇌ D-xylulose 5-phosphate(2-) + D-ribose 5-phosphate in the intracellular. Sedoheptulose-7-phosphate:D-glyceraldehyde-3-phosphate glycolaldehyde transferase (EC 2.2.1.1), encoded by tkt [TTHA0108] or MetaCyc_GH8R_113_MONOMER.
- D-ribulose 5-phosphate(2-) ⇌ D-ribose 5-phosphate in the intracellular. D-ribose-5-phosphate aldose-ketose-isomerase (EC 5.3.1.20, 5.3.1.6), encoded by rpiA [TTHA1299] or MetaCyc_GH8R_1333_MONOMER.
- D-xylulose 5-phosphate(2-) ⇌ D-ribulose 5-phosphate(2-) in the intracellular. D-Ribulose-5-phosphate 3-epimerase (EC 5.1.3.1), encoded by rpe [TTHA0106] or MetaCyc_GH8R_111_MONOMER.
- D-xylulose 5-phosphate(2-) + D-erythrose 4-phosphate(2-) ⇌ D-glyceraldehyde 3-phosphate + beta-D-fructofuranose 6-phosphate(2-) in the intracellular. D-Fructose 6-phosphate:D-glyceraldehyde-3-phosphate glycolaldehyde transferase (EC 2.2.1.1), encoded by tkt [TTHA0108] or MetaCyc_GH8R_113_MONOMER.
- H(+) + 3-phosphonato-D-glyceroyl phosphate(4-) + NADPH ⇌ NADP(+) + D-glyceraldehyde 3-phosphate + phosphate in the intracellular. D-glyceraldehyde-3-phosphate:NADP+ oxidoreductase (phosphorylating) (EC 1.2.1.13, 1.2.1.59), encoded by gap [TTHA0905] or MetaCyc_GH8R_938_MONOMER.
- H(+) + oxaloacetate + NADPH ⇌ NADP(+) + (S)-malate in the intracellular. (S)-malate:NADP+ oxidoreductase (EC 1.1.1.299, 1.1.1.82), encoded by TTH_RS02795 [TTHA0536] or MetaCyc_GH8R_2101_MONOMER or MetaCyc_GH8R_545_MONOMER.
- H(+) + NADH(2-) + oxaloacetate ⇌ NAD(+) + (S)-malate in the intracellular. (S)-malate:NAD+ oxidoreductase (EC 1.1.1.299, 1.1.1.37, 1.1.1.38), encoded by TTH_RS02795 [TTHA0536] or MetaCyc_GH8R_561_MONOMER.
- NAD(+) + (S)-malate ⇌ NADH(2-) + CO(2) + pyruvate in the intracellular. (S)-malate:NAD+ oxidoreductase (decarboxylating) (EC 1.1.1.38, 1.1.1.39, 1.1.1.40, 4.1.1.3), encoded by TTH_RS02710 [TTHA0520] or MetaCyc_GH8R_2101_MONOMER or MetaCyc_GH8R_545_MONOMER.
- CO(2) + ADP + phosphoenolpyruvate ⇌ ATP + oxaloacetate in the intracellular. ATP:oxaloacetate carboxy-lyase (transphosphorylating;phosphoenolpyruvate-forming) (EC 4.1.1.49), encoded by pckA [TTHA0278] or TTH_RS03260 [TTHA0626] or MetaCyc_GH8R_653_MONOMER or MetaCyc_GH8R_292_MONOMER.
- oxaloacetate + L-glutamate ⇌ 2-oxoglutarate + L-aspartate(1-) in the intracellular. L-Aspartate:2-oxoglutarate aminotransferase (EC 2.6.1.1), encoded by aspC [TTHA0046] or MetaCyc_GH8R_49_MONOMER.
- pyruvate + L-glutamate ⇌ 2-oxoglutarate + L-alanine zwitterion in the intracellular. L-Alanine:2-oxoglutarate aminotransferase (EC 2.6.1.2), encoded by TTH_RS00910 [TTHA0173] or ald [TTHA0216] or TTH_RS07325 [TTHA1447] or aspC [TTHA0046].
- H(+) + oxaloacetate + phosphate ⇌ CO(2) + H2O + phosphoenolpyruvate in the intracellular. phosphate:oxaloacetate carboxy-lyase (adding phosphate;phosphoenolpyruvate-forming) (EC 4.1.1.31), encoded by TTH_RS03260 [TTHA0626] or pckA [TTHA0278].
- CO(2) + pyruvate + NADPH ⇌ NADP(+) + (S)-malate in the intracellular. (S)-Malate:NADP+ oxidoreductase(oxaloacetate-decarboxylating) (EC 1.1.1.38, 1.1.1.39, 1.1.1.40, 4.1.1.3), encoded by MetaCyc_GH8R_2101_MONOMER or MetaCyc_GH8R_545_MONOMER.
- pyruvate + ATP + phosphate ⇌ H(+) + diphosphate(3-) + AMP + phosphoenolpyruvate in the intracellular. ATP:pyruvate,phosphate phosphotransferase (EC 2.7.9.1), encoded by ppdK [TTHA0663] or MetaCyc_GH8R_693_MONOMER.
- H2O + D-fructofuranose 1,6-bisphosphate(4-) ⇌ beta-D-fructofuranose 6-phosphate(2-) + phosphate in the intracellular. D-Fructose-1,6-bisphosphate 1-phosphohydrolase (EC 3.1.3.11), encoded by fbp [TTHA0980] or glpX [TTHA1446] or pfkA [TTHA1962] or MetaCyc_GH8R_1482_MONOMER.
- D-erythrose 4-phosphate(2-) + glycerone phosphate ⇌ sedoheptulose 1,7-bisphosphate(4-) in the intracellular. Sedoheptulose 1,7-bisphosphate D-glyceraldehyde-3-phosphate-lyase (EC 4.1.2.-, 4.1.2.13), encoded by fbp [TTHA0980] or fba [TTHA1773].
- 3-phosphonato-D-glyceroyl phosphate(4-) + ADP ⇌ 3-phospho-D-glycerate + ATP in the intracellular. ATP:3-phospho-D-glycerate 1-phosphotransferase (EC 2.7.2.3), encoded by TTH_RS04670 [TTHA0906] or MetaCyc_GH8R_939_MONOMER.

Genes: fbp, fba, MetaCyc_GH8R_1815_MONOMER, gap, tpiA, MetaCyc_GH8R_978_MONOMER, glpX, pfkA, MetaCyc_GH8R_1482_MONOMER, TTH_RS04670, MetaCyc_GH8R_939_MONOMER, pckA, TTH_RS03260, MetaCyc_GH8R_653_MONOMER, MetaCyc_GH8R_292_MONOMER, TTH_RS02795, MetaCyc_GH8R_561_MONOMER, tkt, MetaCyc_GH8R_113_MONOMER, rpiA, MetaCyc_GH8R_1333_MONOMER, rpe, MetaCyc_GH8R_111_MONOMER, aspC, MetaCyc_GH8R_49_MONOMER, ppdK, MetaCyc_GH8R_693_MONOMER, TTH_RS02710, MetaCyc_GH8R_2101_MONOMER, MetaCyc_GH8R_545_MONOMER, MetaCyc_GH8R_938_MONOMER, TTH_RS00910, ald, TTH_RS07325